One subsystem of Generated by homology with MetaCyc database (JunGeng/Microbiota-D3), a genome-scale metabolic model of an organism or community that the file does not name: 3 reactions and 2 genes.

1. formate--tetrahydrofolate ligase;formate:tetrahydrofolate ligase;formyltetrahydrofolate synthetase;formate:tetrahydropteroylpolyglutamate ligase;formate-tetrahydrofolate ligase, EC 6.3.4.3
   ATP + formate + H4PteGlun <-> ADP + FORMYL-THF-GLU-N + phosphate  (system)
   Genes: WP_005355010.1

2. methenyl tetrahydrofolate cyclohydrolase;methenyltetrahydrofolate cyclohydrolase;5,10-methenyltetrahydrofolate 5-hydrolase (decyclizing);5,10-methenyl-tetrahydropteroyl-[gamma-Glu] 5-hydrolase (decyclizing), EC 3.5.4.9
   5-10-METHENYL-THF-GLU-N + H2O <-> FORMYL-THF-GLU-N + H+  (system)
   Genes: WP_005355345.1

3. NADP-dependent methylene tetrahydrofolate dehydrogenase;NADP+-dependent methylenetetrahydrofolate dehydrogenase;NADP-dependent methylenetetrahydrofolate dehydrogenase;5,10-methylenetetrahydrofolate:NADP+ oxidoreductase, EC 1.5.1.5
   (-)CH2H4folate + NADP+ <-> 5-10-METHENYL-THF-GLU-N + NADPH  (system)
   Genes: WP_005355345.1

Subsystem: formate assimilation into 5,10-methylenetetrahydrofolate